One subsystem of ArabidopsisCoreModel (emilpaulitz/PCM), a genome-scale metabolic model of Arabidopsis thaliana: 3 reactions and 4 genes.

reaction | equation | compartment | EC | gene rule | PMID
IMP 1,2-hydrolase (decyclizing) | H2O + Inosine 5-Monophosphate ⇌ 5-Formamidoimidazole-4-carboxamide ribotide | chloroplast | 3.5.4.10 | AT2G35040 [At2g35040] | -
1-(5-phospho-D-ribosyl)-5-amino-4-imidazolecarboxylate carboxy-lyase | H+ + 5-amino-1-(5-phosphonato-D-ribosyl)imidazolium-4-carboxylate ⇌ CO2 + 5-Aminoimidazole ribonucleotide | chloroplast | 4.1.1.21 | AT2G37690 [At2g37690] | -
1-(5'-phosphoribosyl)-5-amino-4-(N-succinocarboxamide)-imidazole AMP-lyase | (2S)-2-[5-amino-1-(5-O-phosphonato-beta-D-ribosyl)imidazole-4-carboxamido]succinate → Fumarate + 5-amino-1-(5-phospho-D-ribosyl)imidazole-4-carboxamide | chloroplast | 4.3.2.2 | AT1G36280 [At1g36280] or AT4G18440 [At4g18440] | -

Subsystem: Purine metabolism,MetaCyc:inosine-5'-phosphate biosynthesis II